flavin biosynthesis III (fungi) in an organism or community that the file does not name
Subsystem of Generated by homology with MetaCyc database (JunGeng/Microbiota-D3), a genome-scale metabolic model of an organism or community that the file does not name. It holds 7 reactions and 6 genes.

- GTP + 3 H2O -> 2,5-diamino-6-(5-phospho-D-ribosylamino)pyrimidin-4(3H)-one + formate + diphosphate + 2 H+ in the system. GTP cyclohydrolase II (EC 3.5.4.25), encoded by WP_012740393.1. Rhea 23705; KEGG R00425.
- D-ribulose 5-phosphate -> 1-deoxy-L-glycero-tetrulose 4-phosphate + formate + H+ in the system. 3,4-dihydroxy-2-butanone-4-phosphate synthase;3,4-dihydroxy-2-butanone 4-phosphate synthase;3,4 dihydroxy-2-butanone-4-phosphate synthase (EC 4.1.99.12), encoded by WP_012740393.1. Rhea 18458; KEGG R07281.
- 5-amino-6-(D-ribitylamino)uracil + 1-deoxy-L-glycero-tetrulose 4-phosphate -> 6,7-dimethyl-8-(1-D-ribityl)lumazine + H+ + phosphate + 2 H2O in the system. 6,7-dimethyl-8-ribityllumazine synthase (EC 2.5.1.78), encoded by WP_022097602.1. Rhea 26152; KEGG R04457.
- 2 6,7-dimethyl-8-(1-D-ribityl)lumazine + H+ -> 5-amino-6-(D-ribitylamino)uracil + riboflavin in the system. riboflavine synthetase;riboflavin synthase;riboflaving synthase (EC 2.5.1.9), encoded by WP_012740394.1. Rhea 20773; KEGG R00066.
- ATP + riboflavin -> ADP + FMN + H+ in the system. riboflavin kinase (EC 2.7.1.26), encoded by WP_012739136.1. Rhea 14358; KEGG R00549.
- ATP + FMN + H+ -> FAD + diphosphate in the system. FAD synthetase;FMN adenylyltransferase (EC 2.7.7.2), encoded by WP_012739136.1. Rhea 17238; KEGG R00161.
- 5-amino-6-(5-phospho-D-ribitylamino)uracil + H2O -> 5-amino-6-(D-ribitylamino)uracil + phosphate in the system. 5-amino-6-(5-phospho-D-ribitylamino)uracil phosphatase (EC 3.1.3.104), encoded by WP_012739456.1 or WP_012740629.1. Rhea 25198; KEGG R07280.